One subsystem of eco_Lim_v2 (matthewmoore1/Limonene-Project), a genome-scale metabolic model of Escherichia coli str. K-12 substr. MG1655: 41 reactions and 15 genes.
The model file names no subsystems; reactions are grouped by the subsystem or pathway that their identifiers have in BiGG, VMH, KEGG or MetaCyc, so a group may be only a fragment of its pathway.

reaction | equation | compartment | EC | gene rule | PMID
acetyl-CoA acyltransferase (hexadecanoyl-CoA), (r) | 3-Oxooctadecanoyl-CoA + CoA ⇌ Acetyl-CoA + Palmitoyl-CoA (n-C16:0CoA) | cytoplasm | - | fadI or fadA | -
acetyl-CoA C-acetyltransferase | 2 Acetyl-CoA ⇌ Acetoacetyl-CoA + CoA | cytoplasm | 2.3.1.9 | atoB or fadI or fadA | -
3-hydroxyacyl-CoA dehydrogenase (acetoacetyl-CoA) | Acetoacetyl-CoA + H+ + NADH ⇌ (S)-3-Hydroxybutanoyl-CoA + NAD+ | cytoplasm | 1.1.1.35 | fadB or fadJ | -
3-hydroxyacyl-CoA dehydratase (3-hydroxybutanoyl-CoA) | (S)-3-Hydroxybutanoyl-CoA ⇌ Crotonoyl-CoA + H2O | cytoplasm | 4.2.1.150, 4.2.1.17, 4.2.1.55 | fadB or fadJ | -
acyl-CoA dehydrogenase (butanoyl-CoA) | Butanoyl-CoA + FAD ⇌ Crotonoyl-CoA + FADH2 | cytoplasm | 1.3.3.6, 1.3.8.1, 1.3.8.7 | fadE | -
acetyl-CoA C-acyltransferase (butanoyl-CoA) (r) | Acetyl-CoA + Butanoyl-CoA ⇌ 3-Oxohexanoyl-CoA + CoA | cytoplasm | 2.3.1.16, 2.3.1.9 | fadI or fadA | -
3-hydroxyacyl-CoA dehydrogenase (3-oxohexanoyl-CoA) | 3-Oxohexanoyl-CoA + H+ + NADH ⇌ (S)-3-Hydroxyhexanoyl-CoA + NAD+ | cytoplasm | 1.1.1.211, 1.1.1.35 | fadB or fadJ | -
3-hydroxyacyl-CoA dehydratase (3-hydroxyhexanoyl-CoA) | (S)-3-Hydroxyhexanoyl-CoA ⇌ H2O + trans-Hex-2-enoyl-CoA | cytoplasm | 4.2.1.17, 4.2.1.74 | fadB or fadJ | -
acyl-CoA dehydrogenase (hexanoyl-CoA) | FAD + Hexanoyl-CoA (n-C6:0CoA) ⇌ FADH2 + trans-Hex-2-enoyl-CoA | cytoplasm | 1.3.99.3 | fadE | -
acetyl-CoA C-acyltransferase (hexanoyl-CoA) (r) | Acetyl-CoA + Hexanoyl-CoA (n-C6:0CoA) ⇌ 3-Oxooctanoyl-CoA + CoA | cytoplasm | 2.3.1.9 | fadI or fadA | -
3-hydroxyacyl-CoA dehydrogenase (3-oxooctanoyl-CoA) | 3-Oxooctanoyl-CoA + H+ + NADH ⇌ (S)-3-Hydroxyoctanoyl-CoA + NAD+ | cytoplasm | 1.1.1.211, 1.1.1.35 | fadB or fadJ | -
3-hydroxyacyl-CoA dehydratase (3-hydroxyoctanoyl-CoA) | (S)-3-Hydroxyoctanoyl-CoA ⇌ H2O + trans-Oct-2-enoyl-CoA | cytoplasm | 4.2.1.17, 4.2.1.74 | fadB or fadJ | -
acyl-CoA dehydrogenase (octanoyl-CoA) | FAD + Octanoyl-CoA (n-C8:0CoA) ⇌ FADH2 + trans-Oct-2-enoyl-CoA | cytoplasm | 1.3.3.6, 1.3.8.7, 1.3.8.8 | fadE | -
acetyl-CoA C-acyltransferase (octanoyl-CoA) (r) | Acetyl-CoA + Octanoyl-CoA (n-C8:0CoA) ⇌ 3-Oxodecanoyl-CoA + CoA | cytoplasm | 2.3.1.16, 2.3.1.9 | fadI or fadA | -
3-hydroxyacyl-CoA dehydrogenase (3-oxodecanoyl-CoA) | 3-Oxodecanoyl-CoA + H+ + NADH ⇌ (S)-3-Hydroxydecanoyl-CoA + NAD+ | cytoplasm | 1.1.1.211, 1.1.1.35 | fadB or fadJ | -
3-hydroxyacyl-CoA dehydratase (3-hydroxydecanoyl-CoA) | (S)-3-Hydroxydecanoyl-CoA ⇌ trans-Dec-2-enoyl-CoA + H2O | cytoplasm | 4.2.1.17, 4.2.1.74 | fadB or fadJ | -
acyl-CoA dehydrogenase (decanoyl-CoA) | Decanoyl-CoA (n-C10:0CoA) + FAD ⇌ trans-Dec-2-enoyl-CoA + FADH2 | cytoplasm | 1.3.99.3 | fadE | -
acetyl-CoA C-acyltransferase (decanoyl-CoA) (r) | Acetyl-CoA + Decanoyl-CoA (n-C10:0CoA) ⇌ 3-Oxododecanoyl-CoA + CoA | cytoplasm | 2.3.1.9 | fadI or fadA | -
3-hydroxyacyl-CoA dehydrogenase (3-oxododecanoyl-CoA) | 3-Oxododecanoyl-CoA + H+ + NADH ⇌ (S)-3-Hydroxydodecanoyl-CoA + NAD+ | cytoplasm | 1.1.1.211, 1.1.1.35 | fadB or fadJ | -
3-hydroxyacyl-CoA dehydratase (3-hydroxydodecanoyl-CoA) | (S)-3-Hydroxydodecanoyl-CoA ⇌ trans-Dodec-2-enoyl-CoA + H2O | cytoplasm | 4.2.1.17, 4.2.1.74 | fadB or fadJ | -
acyl-CoA dehydrogenase (dodecanoyl-CoA) | Dodecanoyl-CoA (n-C12:0CoA) + FAD ⇌ trans-Dodec-2-enoyl-CoA + FADH2 | cytoplasm | 1.3.3.6, 1.3.8.7, 1.3.8.8 | fadE | -
acetyl-CoA C-acyltransferase (dodecanoyl-CoA) (r) | Acetyl-CoA + Dodecanoyl-CoA (n-C12:0CoA) ⇌ 3-Oxotetradecanoyl-CoA + CoA | cytoplasm | 2.3.1.16, 2.3.1.9 | fadI or fadA | -
3-hydroxyacyl-CoA dehydrogenase (3-oxotetradecanoyl-CoA) | 3-Oxotetradecanoyl-CoA + H+ + NADH ⇌ (S)-3-Hydroxytetradecanoyl-CoA + NAD+ | cytoplasm | 1.1.1.211, 1.1.1.35 | fadB or fadJ | -
3-hydroxyacyl-CoA dehydratase (3-hydroxytetradecanoyl-CoA) | (S)-3-Hydroxytetradecanoyl-CoA ⇌ H2O + trans-Tetradec-2-enoyl-CoA | cytoplasm | 4.2.1.17, 4.2.1.74 | fadB or fadJ | -
acyl-CoA dehydrogenase (tetradecanoyl-CoA) | FAD + Tetradecanoyl-CoA (n-C14:0CoA) ⇌ FADH2 + trans-Tetradec-2-enoyl-CoA | cytoplasm | 1.3.3.6, 1.3.8.7, 1.3.8.8 | fadE | -
3-cis-2-trans-enoyl-CoA isomerase | Tetradecenoyl-CoA (n-C14:1CoA) ⇌ trans-Tetradec-2-enoyl-CoA | cytoplasm | 5.3.3.8 | fadB | -
acetyl-CoA C-acyltransferase (tetradecanoyl-CoA) (r) | Acetyl-CoA + Tetradecanoyl-CoA (n-C14:0CoA) ⇌ 3-Oxohexadecanoyl-CoA + CoA | cytoplasm | 2.3.1.155, 2.3.1.16, 2.3.1.9 | fadI or fadA | -
3-hydroxyacyl-CoA dehydrogenase (3-oxohexadecanoyl-CoA) | 3-Oxohexadecanoyl-CoA + H+ + NADH ⇌ (S)-3-Hydroxyhexadecanoyl-CoA + NAD+ | cytoplasm | 1.1.1.211, 1.1.1.35 | fadB or fadJ | -
3-hydroxyacyl-CoA dehydratase (3-hydroxyhexadecanoyl-CoA) | (S)-3-Hydroxyhexadecanoyl-CoA ⇌ H2O + trans-Hexadec-2-enoyl-CoA | cytoplasm | 4.2.1.17, 4.2.1.74 | fadB or fadJ | -
acyl-CoA dehydrogenase (hexadecanoyl-CoA) | FAD + Palmitoyl-CoA (n-C16:0CoA) ⇌ FADH2 + trans-Hexadec-2-enoyl-CoA | cytoplasm | 1.3.3.6, 1.3.8.7, 1.3.8.8 | fadE | -
3-cis-2-trans-enoyl-CoA isomerase | Hexadecenoyl-CoA (n-C16:1CoA) ⇌ trans-Hexadec-2-enoyl-CoA | cytoplasm | 5.3.3.8 | fadB | -
acetyl-CoA carboxylase | Acetyl-CoA + ATP + Bicarbonate → ADP + H+ + Malonyl-CoA + Phosphate | cytoplasm | 6.4.1.2 | accA and accD and accB and accC | -
Malonyl-CoA-ACP transacylase | acyl carrier protein + Malonyl-CoA ⇌ CoA + Malonyl-[acyl-carrier protein] | cytoplasm | 2.3.1.-, 2.3.1.0, 2.3.1.39 | acpP and fabD | -
beta-ketoacyl-ACP synthase | Acetyl-ACP + H+ + Malonyl-[acyl-carrier protein] → acyl carrier protein + Acetoacetyl-ACP + CO2 | cytoplasm | 2.3.1.-, 2.3.1.179, 2.3.1.180 | fabB or fabF | -
Acetyl-CoA ACP transacylase | acyl carrier protein + Acetyl-CoA ⇌ Acetyl-ACP + CoA | cytoplasm | 2.3.1.-, 2.3.1.179, 2.3.1.180 | acpP and fabH | -
beta-ketoacyl-ACP synthase (2) | Acetyl-CoA + H+ + Malonyl-[acyl-carrier protein] → Acetoacetyl-ACP + CO2 + CoA | cytoplasm | 2.3.1.180 | fabH | -
Malonyl-ACP decarboxylase | H+ + Malonyl-[acyl-carrier protein] → Acetyl-ACP + CO2 | cytoplasm | 2.3.1, 4.1.1.87 | fabB | -
acyl-CoA dehydrogenase (octadecanoyl-CoA) | FAD + Stearoyl-CoA (n-C18:0CoA) ⇌ FADH2 + trans-Octadec-2-enoyl-CoA | cytoplasm | - | fadE | -
3-cis-2-trans-enoyl-CoA isomerase | Octadecenoyl-CoA (n-C18:1CoA) ⇌ trans-Octadec-2-enoyl-CoA | cytoplasm | 5.3.3.8 | fadB | -
3-hydroxyacyl-CoA dehydratase (3-hydroxyoctadecanoyl-CoA) | (S)-3-Hydroxyoctadecanoyl-CoA ⇌ H2O + trans-Octadec-2-enoyl-CoA | cytoplasm | 4.2.1.134, 4.2.1.17 | fadB or fadJ | -
3-hydroxyacyl-CoA dehydrogenase (3-oxooctadecanoyl-CoA), peroxisomal | 3-Oxooctadecanoyl-CoA + H+ + NADH ⇌ (S)-3-Hydroxyoctadecanoyl-CoA + NAD+ | cytoplasm | 1.1.1.35 | fadB or fadJ | -

Genes: atoB, fadI, fadA, accA, accD, accB, accC, fadE, acpP, fabH, fadB, fadJ, fabB, fabF, fabD

Subsystem: Membrane Lipid Metabolism